Microbial metabolism in diverse environments - Halomonas sp. SF2003 (part 2 of 2)
KEGG pathway haf01120
Organism: Halomonas sp. SF2003 (Prokaryotes > Bacteria > other Gammaproteobacteria > Halomonas)
Projected from a reference pathway through KEGG orthologs, so not all of it need apply to this organism.

## Further reactions
* 4-Aminobutanoate <=> Succinate semialdehyde. 4-Aminobutanoate + 2-Oxoglutarate <=> Succinate semialdehyde + L-Glutamate (R01648, EC 2.6.1.19). Catalysed by 4-aminobutyrate aminotransferase / (S)-3-amino-2-methylpropionate transaminase / 5-aminovalerate transaminase: gabT.
* L-Glutamate <=> L-Glutamyl-tRNA(Glu). tRNA(Glu) + L-Glutamate + ATP <=> L-Glutamyl-tRNA(Glu) + Diphosphate + AMP (R05578, EC 6.1.1.17). Catalysed by glutamyl-tRNA synthetase: C8233_08590.
* L-Glutamyl-tRNA(Glu) <=> (S)-4-Amino-5-oxopentanoate. L-Glutamyl-tRNA(Glu) + NADPH + H+ <=> (S)-4-Amino-5-oxopentanoate + tRNA(Glu) + NADP+ (R04109, EC 1.2.1.70). Catalysed by glutamyl-tRNA reductase: C8233_07830.
* (S)-4-Amino-5-oxopentanoate <=> 5-Aminolevulinate. 5-Aminolevulinate <=> (S)-4-Amino-5-oxopentanoate (R02272, EC 5.4.3.8). Catalysed by glutamate-1-semialdehyde 2,1-aminomutase: hemL (C8233_11235).
* 5-Aminolevulinate <=> Porphobilinogen. 2 5-Aminolevulinate <=> Porphobilinogen + 2 H2O (R00036, EC 4.2.1.24). Catalysed by porphobilinogen synthase: C8233_13070.
* Porphobilinogen <=> Hydroxymethylbilane. 4 Porphobilinogen + H2O <=> Hydroxymethylbilane + 4 Ammonia (R00084, EC 2.5.1.61). Catalysed by hydroxymethylbilane synthase: C8233_10570.
* Hydroxymethylbilane <=> Uroporphyrinogen III. Hydroxymethylbilane <=> Uroporphyrinogen III + H2O (R03165, EC 4.2.1.75). Catalysed by uroporphyrinogen-III synthase: C8233_10565.
* Uroporphyrinogen III <=> Precorrin 2. 2 S-Adenosyl-L-methionine + Uroporphyrinogen III <=> 2 S-Adenosyl-L-homocysteine + Precorrin 2 (R03194, EC 2.1.1.107). Catalysed by uroporphyrin-III C-methyltransferase: cobA (C8233_07170), cobA (C8233_13600); uroporphyrin-III C-methyltransferase: C8233_10560.
* Isocitrate <=> Glyoxylate. Isocitrate <=> Succinate + Glyoxylate (R00479, EC 4.1.3.1). Catalysed by isocitrate/methylisocitrate lyase: C8233_14950.
* 3-Phospho-D-glycerate <=> 3-Phosphonooxypyruvate. 3-Phospho-D-glycerate + NAD+ <=> 3-Phosphonooxypyruvate + NADH + H+ (R01513, EC 1.1.1.95). Catalysed by D-3-phosphoglycerate dehydrogenase / 2-oxoglutarate reductase: C8233_10905.
* Glycerone phosphate <=> Methylglyoxal. Glycerone phosphate <=> Methylglyoxal + Orthophosphate (R01016, EC 4.2.3.3). Catalysed by methylglyoxal synthase: C8233_06865.
* D-Fructose 6-phosphate <=> D-Fructose 1,6-bisphosphate. Diphosphate + D-Fructose 6-phosphate <=> Orthophosphate + D-Fructose 1,6-bisphosphate (R00764, EC 2.7.1.90). Catalysed by ATP-dependent phosphofructokinase / diphosphate-dependent phosphofructokinase: C8233_07000.
* D-Ribose 5-phosphate <=> 5-Phospho-alpha-D-ribose 1-diphosphate. ATP + D-Ribose 5-phosphate <=> AMP + 5-Phospho-alpha-D-ribose 1-diphosphate (R01049, EC 2.7.6.1). Catalysed by ribose-phosphate pyrophosphokinase: C8233_07855.
* Glutaconyl-1-CoA <=> Crotonoyl-CoA. Glutaconyl-1-CoA <=> Crotonoyl-CoA + CO2 (R03028, EC 1.3.8.6, 7.2.4.5). Catalysed by carboxybiotin decarboxylase: C8233_13300.
* L-Serine <=> O-Acetyl-L-serine. L-Serine + Acetyl-CoA <=> O-Acetyl-L-serine + CoA (R00586, EC 2.3.1.30). Catalysed by serine O-acetyltransferase: cysE (C8233_14070).
* Hydrogen sulfide + O-Acetyl-L-serine <=> Acetate + L-Cysteine. O-Acetyl-L-serine + Hydrogen sulfide <=> L-Cysteine + Acetate (R00897, EC 2.5.1.47). Catalysed by cysteine synthase: cysK (C8233_08400).
* L-Serine <=> 5,10-Methylenetetrahydromethanopterin. L-Serine + 5,6,7,8-Tetrahydromethanopterin <=> 5,10-Methylenetetrahydromethanopterin + Glycine + H2O (R09099, EC 2.1.2.1). Catalysed by glycine hydroxymethyltransferase: glyA.
* 2-Phospho-D-glycerate <=> 3-Phospho-D-glycerate (R01518, EC 5.4.2.11, 5.4.2.12). Catalysed by 2,3-bisphosphoglycerate-dependent phosphoglycerate mutase: C8233_03450; 2,3-bisphosphoglycerate-independent phosphoglycerate mutase: C8233_10965.
* 6-Phospho-D-gluconate <=> 6-Phospho-2-dehydro-D-gluconate. 6-Phospho-D-gluconate + NAD+ <=> 6-Phospho-2-dehydro-D-gluconate + NADH + H+ (R02032, EC 1.1.1.43). Catalysed by phosphogluconate 2-dehydrogenase: C8233_00385.
* 6-Phospho-D-gluconate <=> 6-Phospho-2-dehydro-D-gluconate. 6-Phospho-D-gluconate + NADP+ <=> 6-Phospho-2-dehydro-D-gluconate + NADPH + H+ (R02034, EC 1.1.1.43). Catalysed by phosphogluconate 2-dehydrogenase: C8233_00385.
* alpha-D-Glucose 6-phosphate <=> beta-D-Fructose 6-phosphate (R02740, EC 5.3.1.9). Catalysed by glucose-6-phosphate isomerase: C8233_05840, C8233_15385.
* Homogentisate <=> 4-Maleylacetoacetate. Homogentisate + Oxygen <=> 4-Maleylacetoacetate (R02519, EC 1.13.11.5). Catalysed by homogentisate 1,2-dioxygenase: C8233_01155.
* 4-Maleylacetoacetate <=> 4-Fumarylacetoacetate (R03181, EC 5.2.1.2). Catalysed by maleylacetoacetate isomerase: maiA (C8233_01165).
* 4-Hydroxybenzoate <=> Phenol. 4-Hydroxybenzoate <=> Phenol + CO2 (R01238, EC 4.1.1.61). Catalysed by flavin prenyltransferase: C8233_06990.
* Formate <=> CO2. Formate + NAD+ <=> H+ + CO2 + NADH (R00519, EC 1.17.1.9). Catalysed by formate dehydrogenase major subunit: C8233_02725, C8233_08930; formate dehydrogenase iron-sulfur subunit: C8233_02730; formate dehydrogenase subunit gamma: C8233_02735; formate dehydrogenase beta subunit: C8233_08935.
* Formaldehyde <=> Formate. Formaldehyde + NAD+ + H2O <=> Formate + NADH + H+ (R00604, EC 1.2.1.46). Catalysed by glutathione-independent formaldehyde dehydrogenase: fdhA (C8233_16405).
* S-(Hydroxymethyl)glutathione <=> S-Formylglutathione. S-(Hydroxymethyl)glutathione + NAD+ <=> S-Formylglutathione + NADH + H+ (R06983, EC 1.1.1.284). Catalysed by S-(hydroxymethyl)glutathione dehydrogenase / alcohol dehydrogenase: C8233_09000.
* S-Formylglutathione <=> Formate. S-Formylglutathione + H2O <=> Formate + Glutathione (R00527, EC 3.1.2.12). Catalysed by S-formylglutathione hydrolase: fghA (C8233_08995).
* Methylamine <=> N-Methyl-L-glutamate. Methylamine + L-Glutamate <=> Ammonia + N-Methyl-L-glutamate (R01586, EC 2.1.1.21). Catalysed by methylamine---glutamate N-methyltransferase subunit A: C8233_03685; methylamine---glutamate N-methyltransferase subunit B: C8233_03680; methylamine---glutamate N-methyltransferase subunit C: C8233_03675.
* D-Gluconic acid <=> 6-Phospho-D-gluconate. ATP + D-Gluconic acid <=> ADP + 6-Phospho-D-gluconate (R01737, EC 2.7.1.12). Catalysed by gluconokinase: C8233_14505.
* 2-Keto-D-gluconic acid <=> 6-Phospho-2-dehydro-D-gluconate. ATP + 2-Keto-D-gluconic acid <=> ADP + 6-Phospho-2-dehydro-D-gluconate (R02658, EC 2.7.1.13). Catalysed by dehydrogluconokinase: C8233_00390.
* L-Aspartate 4-semialdehyde <=> (2S,4S)-4-Hydroxy-2,3,4,5-tetrahydrodipicolinate. L-Aspartate 4-semialdehyde + Pyruvate <=> (2S,4S)-4-Hydroxy-2,3,4,5-tetrahydrodipicolinate + H2O (R10147, EC 4.3.3.7). Catalysed by 4-hydroxy-tetrahydrodipicolinate synthase: C8233_13725.
* Ectoine <=> 5-Hydroxyectoine. Ectoine + 2-Oxoglutarate + Oxygen <=> 5-Hydroxyectoine + Succinate + CO2 (R08050, EC 1.14.11.55). Catalysed by ectoine hydroxylase: thpD (C8233_10080).
* 5-Hydroxyectoine <=> (2S,3S)-2-Acetamido-3-hydroxy-4-aminobutyrate. 5-Hydroxyectoine + H2O <=> (2S,3S)-2-Acetamido-3-hydroxy-4-aminobutyrate (R13638, EC 3.5.4.44). Catalysed by ectoine hydrolase: doeA.
* (2S,3S)-2-Acetamido-3-hydroxy-4-aminobutyrate <=> 4-Amino-L-allothreonine. (2S,3S)-2-Acetamido-3-hydroxy-4-aminobutyrate + H2O <=> 4-Amino-L-allothreonine + Acetate (R13639, EC 3.5.1.125). Catalysed by N2-acetyl-L-2,4-diaminobutanoate deacetylase: doeB.
* 3-Hydroxypimeloyl-CoA <=> 3-Oxopimeloyl-CoA. 3-Hydroxypimeloyl-CoA + NAD+ <=> 3-Oxopimeloyl-CoA + NADH + H+ (R05305, EC 1.1.1.35). Catalysed by 3-hydroxyacyl-CoA dehydrogenase / enoyl-CoA hydratase / 3-hydroxybutyryl-CoA epimerase / enoyl-CoA isomerase: C8233_08125.
* 3-Oxopimeloyl-CoA <=> Glutaryl-CoA. 3-Oxopimeloyl-CoA + CoA <=> Glutaryl-CoA + Acetyl-CoA (R05586, EC 2.3.1.16). Catalysed by acetyl-CoA acyltransferase: C8233_08120.
* Xanthine <=> Urate. Xanthine + NAD+ + H2O <=> Urate + NADH + H+ (R02103, EC 1.17.1.4). Catalysed by xanthine dehydrogenase small subunit: C8233_02860; xanthine dehydrogenase large subunit: xdhB (C8233_02865).
* 5-Hydroxyisourate <=> 5-Hydroxy-2-oxo-4-ureido-2,5-dihydro-1H-imidazole-5-carboxylate. 5-Hydroxyisourate + H2O <=> 5-Hydroxy-2-oxo-4-ureido-2,5-dihydro-1H-imidazole-5-carboxylate (R06601, EC 3.5.2.17). Catalysed by 5-hydroxyisourate hydrolase: uraH (C8233_02990).
* (S)-Allantoin <=> Allantoate. (S)-Allantoin + H2O <=> Allantoate (R02425, EC 3.5.2.5). Catalysed by allantoinase: puuE (C8233_02810).
* Urea <=> HCO3- + Ammonia. Urea + 2 H2O <=> HCO3- + 2 Ammonia (R13420, EC 3.5.1.5). Catalysed by urease subunit alpha: ureC (C8233_17590); urease subunit beta: C8233_17585; urease subunit gamma: ureA (C8233_17580).
* Ammonia <=> L-Glutamine. ATP + L-Glutamate + Ammonia <=> ADP + Orthophosphate + L-Glutamine (R00253, EC 6.3.1.2). Catalysed by glutamine synthetase: glnT (C8233_03690), C8233_07760, C8233_07775, glnA (C8233_11610).
* (S)-Allantoin <=> (R)(-)-Allantoin (R03925, EC 5.1.99.3). Catalysed by allantoin racemase: C8233_11695.
* Acrylic acid <=> Acrylamide. Acrylic acid + Ammonia <=> Acrylamide + H2O (R05551, EC 3.5.1.4). Catalysed by amidase: C8233_02815.
* 3'-Phosphoadenylyl sulfate <=> Adenylyl sulfate. 3'-Phosphoadenylyl sulfate + H2O <=> Adenylyl sulfate + Orthophosphate (R00508, EC 3.1.3.7). Catalysed by 3'(2'), 5'-bisphosphate nucleotidase: cysQ (C8233_00095), cysQ (C8233_16455).
* O-Succinyl-L-homoserine + Hydrogen sulfide <=> L-Homocysteine + Succinate (R01288, EC 2.5.1.-). Catalysed by O-succinylhomoserine sulfhydrylase: C8233_05970.
* Hydrogen sulfide <=> Polysulfide. n Hydrogen sulfide + n Quinone <=> Polysulfide + n Hydroquinone (R10152, EC 1.8.5.4). Catalysed by sulfide:quinone oxidoreductase: C8233_01405.
* Thiosulfate <=> Sulfite. Thiosulfate + Cyanide ion <=> Sulfite + Thiocyanate (R01931, EC 2.8.1.1). Catalysed by thiosulfate/3-mercaptopyruvate sulfurtransferase: C8233_05785, C8233_06570; thiosulfate sulfurtransferase: C8233_13490.
* Parapyruvate <=> Pyruvate. Parapyruvate <=> 2 Pyruvate (R00008, EC 4.1.3.17). Catalysed by 4-hydroxy-4-methyl-2-oxoglutarate aldolase: C8233_01475.
* D-Glucose 1-phosphate <=> UDP-glucose. UTP + D-Glucose 1-phosphate <=> Diphosphate + UDP-glucose (R00289, EC 2.7.7.9). Catalysed by UTP--glucose-1-phosphate uridylyltransferase: galU (C8233_00190), galU (C8233_02405).
* UDP-glucose <=> UDP-glucuronate. UDP-glucose + H2O + 2 NAD+ <=> UDP-glucuronate + 2 NADH + 2 H+ (R00286, EC 1.1.1.22). Catalysed by UDPglucose 6-dehydrogenase: C8233_00165, C8233_02400, C8233_16465, C8233_17115, C8233_17830.
* 4-Carboxy-4-hydroxy-2-oxoadipate <=> Pyruvate + Oxaloacetate. 4-Carboxy-4-hydroxy-2-oxoadipate <=> Oxaloacetate + Pyruvate (R00350, EC 4.1.3.17). Catalysed by 4-hydroxy-4-methyl-2-oxoglutarate aldolase: C8233_01475.
* O-Phospho-L-serine <=> L-Serine. O-Phospho-L-serine + H2O <=> L-Serine + Orthophosphate (R00582, EC 3.1.3.3). Catalysed by phosphoserine phosphatase: serB (C8233_05820).
* Ethanol <=> Acetaldehyde. Ethanol + NADP+ <=> Acetaldehyde + NADPH + H+ (R00746, EC 1.1.1.2). Catalysed by alcohol dehydrogenase (NADP+): C8233_01025.
* Ethanol <=> Acetaldehyde. Ethanol + NAD+ <=> Acetaldehyde + NADH + H+ (R00754, EC 1.1.1.1). Catalysed by S-(hydroxymethyl)glutathione dehydrogenase / alcohol dehydrogenase: C8233_09000; alcohol dehydrogenase, propanol-preferring: C8233_08670.
* D-Fructose 1-phosphate <=> Glycerone phosphate. D-Fructose 1-phosphate <=> Glycerone phosphate + D-Glyceraldehyde (R02568, EC 4.1.2.13). Catalysed by fructose-bisphosphate aldolase, class II: C8233_11660.
* D-Glucono-1,5-lactone <=> D-Gluconic acid. D-Glucono-1,5-lactone + H2O <=> D-Gluconic acid (R01519, EC 3.1.1.17). Catalysed by gluconolactonase: C8233_04695.
* beta-D-Glucose <=> beta-D-Glucose 6-phosphate. ATP + beta-D-Glucose <=> ADP + beta-D-Glucose 6-phosphate (R01600, EC 2.7.1.2). Catalysed by glucokinase: glk (C8233_15395).
* alpha-D-Glucose <=> alpha-D-Glucose 6-phosphate. ATP + alpha-D-Glucose <=> ADP + alpha-D-Glucose 6-phosphate (R01786, EC 2.7.1.2). Catalysed by glucokinase: glk.
* D-Glucose 1-phosphate <=> alpha-D-Glucose 6-phosphate (R00959, EC 5.4.2.2). Catalysed by phosphomannomutase / phosphoglucomutase: C8233_12790.
* Butanoyl-CoA <=> Crotonoyl-CoA. Butanoyl-CoA + NAD+ <=> Crotonoyl-CoA + NADH + H+ (R01171, EC 1.3.1.44). Catalysed by enoyl-[acyl-carrier protein] reductase / trans-2-enoyl-CoA reductase (NAD+): C8233_14245.
* myo-Inositol <=> 2,4,6/3,5-Pentahydroxycyclohexanone. myo-Inositol + NAD+ <=> 2,4,6/3,5-Pentahydroxycyclohexanone + NADH + H+ (R01183, EC 1.1.1.18). Catalysed by myo-inositol 2-dehydrogenase / D-chiro-inositol 1-dehydrogenase: iolG (C8233_04500).
* 2,4,6/3,5-Pentahydroxycyclohexanone <=> 3D-3,5/4-Trihydroxycyclohexane-1,2-dione. 2,4,6/3,5-Pentahydroxycyclohexanone <=> 3D-3,5/4-Trihydroxycyclohexane-1,2-dione + H2O (R02782, EC 4.2.1.44). Catalysed by inosose dehydratase: iolE (C8233_04535), C8233_04565.
* 3D-3,5/4-Trihydroxycyclohexane-1,2-dione <=> 5-Deoxy-D-glucuronate. 3D-3,5/4-Trihydroxycyclohexane-1,2-dione + H2O <=> 5-Deoxy-D-glucuronate (R08603, EC 3.7.1.22). Catalysed by 3D-(3,5/4)-trihydroxycyclohexane-1,2-dione acylhydrolase (decyclizing): iolD (C8233_04530), iolD (C8233_04575).
* 5-Deoxy-D-glucuronate <=> 2-Deoxy-5-keto-D-gluconic acid (R08503, EC 5.3.1.30). Catalysed by 5-deoxy-glucuronate isomerase: iolB (C8233_04495).
* 2-Deoxy-5-keto-D-gluconic acid <=> 2-Deoxy-5-keto-D-gluconic acid 6-phosphate. 2-Deoxy-5-keto-D-gluconic acid + ATP <=> 2-Deoxy-5-keto-D-gluconic acid 6-phosphate + ADP (R05661, EC 2.7.1.92). Catalysed by 5-dehydro-2-deoxygluconokinase: iolC (C8233_04525).
* Cholesterol <=> Cholest-4-en-3-one. Cholesterol + Oxygen <=> Cholest-4-en-3-one + Hydrogen peroxide (R01459, EC 1.1.3.6). Catalysed by cholesterol oxidase: C8233_01595.
* Pyridoxamine <=> Pyridoxal. Pyridoxamine + H2O + Oxygen <=> Pyridoxal + Ammonia + Hydrogen peroxide (R01710, EC 1.4.3.5). Catalysed by pyridoxamine 5'-phosphate oxidase: pdxH (C8233_02640).
* Pyridoxine <=> Pyridoxal. Pyridoxine + Oxygen <=> Pyridoxal + Hydrogen peroxide (R01711, EC 1.4.3.5). Catalysed by pyridoxamine 5'-phosphate oxidase: pdxH.
* L-Homoserine <=> O-Phospho-L-homoserine. ATP + L-Homoserine <=> ADP + O-Phospho-L-homoserine (R01771, EC 2.7.1.39). Catalysed by homoserine kinase type II: C8233_10065.
* O-Phospho-L-homoserine <=> L-Threonine. O-Phospho-L-homoserine + H2O <=> L-Threonine + Orthophosphate (R01466, EC 4.2.3.1). Catalysed by threonine synthase: C8233_12635.
* L-Threonine <=> Glycine. L-Threonine <=> Glycine + Acetaldehyde (R00751, EC 4.1.2.48). Catalysed by threonine aldolase: C8233_09610.
* L-Homoserine <=> L-Aspartate 4-semialdehyde. L-Homoserine + NAD+ <=> L-Aspartate 4-semialdehyde + NADH + H+ (R01773, EC 1.1.1.3). Catalysed by homoserine dehydrogenase: C8233_12630.
* L-Homoserine <=> L-Aspartate 4-semialdehyde. L-Homoserine + NADP+ <=> L-Aspartate 4-semialdehyde + NADPH + H+ (R01775, EC 1.1.1.3). Catalysed by homoserine dehydrogenase: C8233_12630.
* L-Homoserine <=> O-Succinyl-L-homoserine. Succinyl-CoA + L-Homoserine <=> CoA + O-Succinyl-L-homoserine (R01777, EC 2.3.1.46). Catalysed by homoserine O-acetyltransferase/O-succinyltransferase: C8233_10280.
* (S)-Lactaldehyde <=> (S)-Lactate. (S)-Lactaldehyde + NAD+ + H2O <=> (S)-Lactate + NADH + H+ (R01446, EC 1.2.1.22). Catalysed by lactaldehyde dehydrogenase / glycolaldehyde dehydrogenase: C8233_04445.
* Trimethylamine N-oxide <=> Dimethylamine. Trimethylamine N-oxide <=> Dimethylamine + Formaldehyde (R02512, EC 4.1.2.32). Catalysed by trimethylamine-oxide aldolase: C8233_03980.
* epsilon-Caprolactone <=> 6-Hydroxyhexanoic acid. epsilon-Caprolactone + H2O <=> 6-Hydroxyhexanoic acid (R03751, EC 3.1.1.17). Catalysed by gluconolactonase: C8233_04695.
* N-Succinyl-LL-2,6-diaminoheptanedioate <=> LL-2,6-Diaminoheptanedioate. N-Succinyl-LL-2,6-diaminoheptanedioate + H2O <=> Succinate + LL-2,6-Diaminoheptanedioate (R02734, EC 3.5.1.18). Catalysed by succinyl-diaminopimelate desuccinylase: C8233_12895.
* LL-2,6-Diaminoheptanedioate <=> meso-2,6-Diaminoheptanedioate (R02735, EC 5.1.1.7). Catalysed by diaminopimelate epimerase: C8233_10590.
* meso-2,6-Diaminoheptanedioate <=> L-Lysine. meso-2,6-Diaminoheptanedioate <=> L-Lysine + CO2 (R00451, EC 4.1.1.20). Catalysed by diaminopimelate decarboxylase: lysA (C8233_10585).
* D-Fructose <=> D-Fructose 1-phosphate. Protein N(pi)-phospho-L-histidine + D-Fructose <=> Protein histidine + D-Fructose 1-phosphate (R03232, EC 2.7.1.202). Catalysed by fructose PTS system EIIBC or EIIC component: C8233_14460.
* 2-Carboxy-2,5-dihydro-5-oxofuran-2-acetate <=> 3-Carboxy-cis,cis-muconate (R03307, EC 5.5.1.2). Catalysed by 3-carboxy-cis,cis-muconate cycloisomerase: C8233_00250.
* 2-Carboxy-2,5-dihydro-5-oxofuran-2-acetate <=> 2-Oxo-2,3-dihydrofuran-5-acetate. 2-Carboxy-2,5-dihydro-5-oxofuran-2-acetate <=> 2-Oxo-2,3-dihydrofuran-5-acetate + CO2 (R03470, EC 4.1.1.44). Catalysed by 4-carboxymuconolactone decarboxylase: C8233_17220.
* 3-Hydroxy-3-(4-methylpent-3-en-1-yl)glutaryl-CoA <=> 7-Methyl-3-oxo-6-octenoyl-CoA. 3-Hydroxy-3-(4-methylpent-3-en-1-yl)glutaryl-CoA <=> 7-Methyl-3-oxo-6-octenoyl-CoA + Acetate (R08090, EC 4.1.3.4). Catalysed by hydroxymethylglutaryl-CoA lyase: C8233_16035.
* 7-Methyl-3-oxo-6-octenoyl-CoA <=> 5-Methylhex-4-enoyl-CoA + Acetyl-CoA. 7-Methyl-3-oxo-6-octenoyl-CoA + CoA <=> 5-Methylhex-4-enoyl-CoA + Acetyl-CoA (R08091, EC 2.3.1.16). Catalysed by acetyl-CoA acyltransferase: C8233_08120.
* (2E)-5-Methylhexa-2,4-dienoyl-CoA <=> 3-Hydroxy-5-methylhex-4-enoyl-CoA. (2E)-5-Methylhexa-2,4-dienoyl-CoA + H2O <=> 3-Hydroxy-5-methylhex-4-enoyl-CoA (R08093, EC 4.2.1.17). Catalysed by 3-hydroxyacyl-CoA dehydrogenase / enoyl-CoA hydratase / 3-hydroxybutyryl-CoA epimerase / enoyl-CoA isomerase: C8233_08125.
* 3-Hydroxy-5-methylhex-4-enoyl-CoA <=> 5-Methyl-3-oxo-4-hexenoyl-CoA. 3-Hydroxy-5-methylhex-4-enoyl-CoA + NAD+ <=> 5-Methyl-3-oxo-4-hexenoyl-CoA + NADH + H+ (R08094, EC 1.1.1.35). Catalysed by 3-hydroxyacyl-CoA dehydrogenase / enoyl-CoA hydratase / 3-hydroxybutyryl-CoA epimerase / enoyl-CoA isomerase: C8233_08125.
* 5-Methyl-3-oxo-4-hexenoyl-CoA <=> 3-Methylcrotonyl-CoA. 5-Methyl-3-oxo-4-hexenoyl-CoA + CoA <=> 3-Methylcrotonyl-CoA + Acetyl-CoA (R08095, EC 2.3.1.16). Catalysed by acetyl-CoA acyltransferase: C8233_08120.
* 2-Aminoethylphosphonate <=> Phosphonoacetaldehyde. 2-Aminoethylphosphonate + Pyruvate <=> Phosphonoacetaldehyde + L-Alanine (R04152, EC 2.6.1.37). Catalysed by 2-aminoethylphosphonate-pyruvate transaminase: C8233_04290.
* O-Phospho-L-serine <=> 3-Phosphonooxypyruvate. O-Phospho-L-serine + 2-Oxoglutarate <=> 3-Phosphonooxypyruvate + L-Glutamate (R04173, EC 2.6.1.52). Catalysed by phosphoserine aminotransferase: C8233_15225.
* 2,3,4,5-Tetrahydrodipicolinate <=> (2S,4S)-4-Hydroxy-2,3,4,5-tetrahydrodipicolinate. 2,3,4,5-Tetrahydrodipicolinate + NAD+ + H2O <=> (2S,4S)-4-Hydroxy-2,3,4,5-tetrahydrodipicolinate + NADH + H+ (R04198, EC 1.17.1.8). Catalysed by 4-hydroxy-tetrahydrodipicolinate reductase: C8233_10465.
* 2,3,4,5-Tetrahydrodipicolinate <=> (2S,4S)-4-Hydroxy-2,3,4,5-tetrahydrodipicolinate. 2,3,4,5-Tetrahydrodipicolinate + NADP+ + H2O <=> (2S,4S)-4-Hydroxy-2,3,4,5-tetrahydrodipicolinate + NADPH + H+ (R04199, EC 1.17.1.8). Catalysed by 4-hydroxy-tetrahydrodipicolinate reductase: C8233_10465.
* 2,3,4,5-Tetrahydrodipicolinate <=> N-Succinyl-2-L-amino-6-oxoheptanedioate. Succinyl-CoA + 2,3,4,5-Tetrahydrodipicolinate + H2O <=> CoA + N-Succinyl-2-L-amino-6-oxoheptanedioate (R04365, EC 2.3.1.117). Catalysed by 2,3,4,5-tetrahydropyridine-2,6-dicarboxylate N-succinyltransferase: dapD (C8233_12900).
* N-Succinyl-LL-2,6-diaminoheptanedioate <=> N-Succinyl-2-L-amino-6-oxoheptanedioate. N-Succinyl-LL-2,6-diaminoheptanedioate + 2-Oxoglutarate <=> N-Succinyl-2-L-amino-6-oxoheptanedioate + L-Glutamate (R04475, EC 2.6.1.17). Catalysed by N-succinyldiaminopimelate aminotransferase: dapC (C8233_12910).
* Chloroacetaldehyde <=> Chloroacetic acid. Chloroacetaldehyde + NAD+ + H2O <=> Chloroacetic acid + NADH + H+ (R05286, EC 1.2.1.3). Catalysed by aldehyde dehydrogenase (NAD+): C8233_00470, C8233_04465.
* Chloroacetic acid <=> Glycolate. Chloroacetic acid + H2O <=> Glycolate + Hydrochloric acid (R05287, EC 3.8.1.2). Catalysed by 2-haloacid dehalogenase: C8233_05565, C8233_17315.
* trans-3-Chloro-2-propene-1-ol <=> trans-3-Chloroallyl aldehyde. trans-3-Chloro-2-propene-1-ol + NAD+ <=> trans-3-Chloroallyl aldehyde + NADH + H+ (R05233, EC 1.1.1.1). Catalysed by S-(hydroxymethyl)glutathione dehydrogenase / alcohol dehydrogenase: C8233_09000; alcohol dehydrogenase, propanol-preferring: C8233_08670.
* trans-3-Chloroallyl aldehyde <=> trans-3-Chloroacrylic acid. trans-3-Chloroallyl aldehyde + H2O <=> trans-3-Chloroacrylic acid + 2 H+ (R05237, EC 1.2.1.3). Catalysed by aldehyde dehydrogenase (NAD+): C8233_00470, C8233_04465.
* cis-3-Chloro-2-propene-1-ol <=> cis-3-Chloroallyl aldehyde. cis-3-Chloro-2-propene-1-ol + NAD+ <=> cis-3-Chloroallyl aldehyde + NADH + H+ (R05234, EC 1.1.1.1). Catalysed by S-(hydroxymethyl)glutathione dehydrogenase / alcohol dehydrogenase: C8233_09000; alcohol dehydrogenase, propanol-preferring: C8233_08670.
* cis-3-Chloroallyl aldehyde <=> cis-3-Chloroacrylic acid. cis-3-Chloroallyl aldehyde + H2O <=> cis-3-Chloroacrylic acid + 2 H+ (R05238, EC 1.2.1.3). Catalysed by aldehyde dehydrogenase (NAD+): C8233_00470, C8233_04465.
* Benzoylacetyl-CoA <=> Benzoyl-CoA. Benzoylacetyl-CoA + CoA <=> Benzoyl-CoA + Acetyl-CoA (R05506, EC 2.3.1.16). Catalysed by acetyl-CoA acyltransferase: C8233_08120.
* Urea-1-carboxylate <=> CO2. Urea-1-carboxylate + H2O <=> 2 CO2 + 2 Ammonia (R00005, EC 3.5.1.54). Catalysed by allophanate hydrolase: atzF (C8233_04080).
* D-Mannonate <=> 2-Dehydro-3-deoxy-D-gluconate. D-Mannonate <=> 2-Dehydro-3-deoxy-D-gluconate + H2O (R05606, EC 4.2.1.8). Catalysed by mannonate dehydratase: uxuA (C8233_00355).
* Trimethylamine N-oxide <=> Trimethylamine. Trimethylamine + NADPH + H+ + Oxygen <=> Trimethylamine N-oxide + NADP+ + H2O (R05623, EC 1.14.13.148). Catalysed by trimethylamine monooxygenase: C8233_03960, C8233_04000.
* 1-Hydroxymethylnaphthalene <=> 1-Naphthaldehyde. 1-Hydroxymethylnaphthalene + NAD+ <=> 1-Naphthaldehyde + NADH + H+ (R06917, EC 1.1.1.1). Catalysed by S-(hydroxymethyl)glutathione dehydrogenase / alcohol dehydrogenase: C8233_09000; alcohol dehydrogenase, propanol-preferring: C8233_08670.
* (2-Naphthyl)methanol <=> 2-Naphthaldehyde. (2-Naphthyl)methanol + NAD+ <=> 2-Naphthaldehyde + NADH + H+ (R06927, EC 1.1.1.1). Catalysed by S-(hydroxymethyl)glutathione dehydrogenase / alcohol dehydrogenase: C8233_09000; alcohol dehydrogenase, propanol-preferring: C8233_08670.
* 2-Phenylacetamide <=> Phenylacetic acid. 2-Phenylacetamide + H2O <=> Phenylacetic acid + Ammonia (R02540, EC 3.5.1.4). Catalysed by amidase: C8233_02815.
* Benzamide <=> Benzoate. Benzamide + H2O <=> Benzoate + Ammonia (R05590, EC 3.5.1.4). Catalysed by amidase: C8233_02815.
* Trinitrotoluene <=> 4-Hydroxylamino-2,6-dinitrotoluene. Trinitrotoluene + 2 NADPH + 2 H+ <=> 4-Hydroxylamino-2,6-dinitrotoluene + 2 NADP+ + H2O (R08014, EC 1.-.-.-). Catalysed by nitroreductase / dihydropteridine reductase: C8233_02880; N-ethylmaleimide reductase: C8233_10215.
* Trinitrotoluene <=> 4-Hydroxylamino-2,6-dinitrotoluene. Trinitrotoluene + 2 NADH + 2 H+ <=> 4-Hydroxylamino-2,6-dinitrotoluene + 2 NAD+ + H2O (R08017, EC 1.-.-.-). Catalysed by nitroreductase / dihydropteridine reductase: C8233_02880; N-ethylmaleimide reductase: C8233_10215.
* Trinitrotoluene <=> 2-Hydroxylamino-4,6-dinitrotoluene. Trinitrotoluene + 2 NADH + 2 H+ <=> 2-Hydroxylamino-4,6-dinitrotoluene + 2 NAD+ + H2O (R08042, EC 1.-.-.-). Catalysed by nitroreductase / dihydropteridine reductase: C8233_02880; N-ethylmaleimide reductase: C8233_10215.
* 1D-chiro-Inositol <=> 1-Keto-D-chiro-inositol. 1D-chiro-Inositol + NAD+ <=> 1-Keto-D-chiro-inositol + NADH + H+ (R09951, EC 1.1.1.369). Catalysed by myo-inositol 2-dehydrogenase / D-chiro-inositol 1-dehydrogenase: iolG.
* Oxamate <=> Ammonia + Oxalate. Oxamate + H2O <=> Oxalate + Ammonia (R11617, EC 3.5.1.126). Catalysed by oxamate amidohydrolase: C8233_02930.
* 3,24-Dioxocholest-4-en-26-oyl-CoA <=> 3-Oxochol-4-en-24-oyl-CoA. 3,24-Dioxocholest-4-en-26-oyl-CoA + CoA <=> 3-Oxochol-4-en-24-oyl-CoA + Propanoyl-CoA (R13467, EC 2.3.1.16). Catalysed by acetyl-CoA acyltransferase: C8233_08120.
* 3,22-Dioxochol-4-en-24-oyl-CoA <=> 3-Oxopregnene-20-carboxyl-CoA. 3,22-Dioxochol-4-en-24-oyl-CoA + CoA <=> 3-Oxopregnene-20-carboxyl-CoA + Acetyl-CoA (R13471, EC 2.3.1.16). Catalysed by acetyl-CoA acyltransferase: C8233_08120.
* 3-[(3aS,4S,5R,7aS)-5-Hydroxy-7a-methyl-1-oxooctahydro-1H-inden-4-yl]-3-oxopropanoyl-CoA <=> (3aS,4S,5R,7aS)-5-Hydroxy-7a-methyl-1-oxooctahydro-1H-indene-4-carboxyl-CoA + Acetyl-CoA. 3-[(3aS,4S,5R,7aS)-5-Hydroxy-7a-methyl-1-oxooctahydro-1H-inden-4-yl]-3-oxopropanoyl-CoA + CoA <=> (3aS,4S,5R,7aS)-5-Hydroxy-7a-methyl-1-oxooctahydro-1H-indene-4-carboxyl-CoA + Acetyl-CoA (R13479, EC 2.3.1.16). Catalysed by acetyl-CoA acyltransferase: C8233_08120.
* 9-Carboxy-6-methyl-3,7-dioxononanoyl-CoA <=> 7-Carboxy-4-methyl-5-oxoheptanoyl-CoA. 9-Carboxy-6-methyl-3,7-dioxononanoyl-CoA + CoA <=> 7-Carboxy-4-methyl-5-oxoheptanoyl-CoA + Acetyl-CoA (R13483, EC 2.3.1.16). Catalysed by acetyl-CoA acyltransferase: C8233_08120.
* Guanidine <=> Carboxyguanidine. ATP + Guanidine + HCO3- <=> ADP + Orthophosphate + Carboxyguanidine (R13626, EC 6.3.4.26). Catalysed by urea/guanidine carboxylase: uca (C8233_04075).
* Carboxyguanidine <=> Urea-1-carboxylate. Carboxyguanidine + H2O <=> Urea-1-carboxylate + Ammonia (R13628, EC 3.5.1.140). Catalysed by carboxyguanidine deiminase: C8233_04065; carboxyguanidine deiminase: C8233_04070.

## Other genes on the map
* C8233_00680: pectin degradation protein [K26933; EC 4.2.99.25]

## Modules complete in this genome
* Ectoine biosynthesis, aspartate => ectoine (M00033)
* Pentose phosphate pathway (Pentose phosphate cycle) (M00004)
* Pentose phosphate pathway, oxidative phase, glucose-6P => ribulose-5P (M00006)
* Pentose phosphate pathway, non-oxidative phase, fructose-6P => ribose-5P (M00007)
* Entner-Doudoroff pathway, glucose-6P => glyceraldehyde-3P + pyruvate (M00008)
* Phosphate acetyltransferase-acetate kinase pathway, acetyl-CoA => acetate (M00579)
* Ectoine degradation, ectoine => aspartate (M00919)
* Dimethylsulfoniopropionate (DMSP) degradation, cleavage pathway, DMSP => acetyl-CoA (M00991)
* Methylcitrate cycle (M00982)
